iCN718 strain model 470.1867: Glycolysis/ Gluconeogenesis
Organism: Acinetobacter baumannii strain 470.1867
17 reactions and 30 genes.

reaction | equation | compartment | EC | gene rule | PMID
GALM1: Aldose 1-epimerase (glucose) | D-Glucose (glc__bD_c) <=> D-Glucose (glc__D_c) | cytosol | - | ABAYE2829 | -
PGMT: Phosphoglucomutase | D-Glucose 1-phosphate <=> D-Glucose 6-phosphate | cytosol | 5.4.2.2, 5.4.2.5, 5.4.2.8 | ABAYE2928 or ABAYE3800 | -
G6PI: Glucose 6 phosphate isomerase | D-Glucose 6-phosphate <=> Beta D glucose 6 phosphate C6H11O9P | cytosol | 5.1.3.15, 5.3.1.9 | ABAYE3801 | -
G6PI3: Glucose 6 phosphate isomerase | Beta D glucose 6 phosphate C6H11O9P <=> D-Fructose 6-phosphate | cytosol | 5.3.1.9 | ABAYE3801 | -
PGI: Glucose-6-phosphate isomerase | D-Glucose 6-phosphate <=> D-Fructose 6-phosphate | cytosol | 5.3.1.9 | ABAYE3801 | -
FBP: Fructose-bisphosphatase | D-Fructose 1,6-bisphosphate + H2O => D-Fructose 6-phosphate + Phosphate | cytosol | 3.1.3.11 | ABAYE0899 | -
FBA: Fructose-bisphosphate aldolase | D-Fructose 1,6-bisphosphate <=> Dihydroxyacetone phosphate + Glyceraldehyde 3-phosphate | cytosol | 4.1.2.13 | ABAYE2088 | -
TPI: Triose-phosphate isomerase | Dihydroxyacetone phosphate <=> Glyceraldehyde 3-phosphate | cytosol | 5.3.1.1 | ABAYE3443 | -
GAPD: Glyceraldehyde-3-phosphate dehydrogenase | Glyceraldehyde 3-phosphate + NAD+ + Phosphate <=> 3-Phospho-D-glyceroyl phosphate + H+ + NADH | cytosol | 1.2.1.12, 1.2.1.59 | ABAYE0958 | -
PGK: Phosphoglycerate kinase | 3-Phospho-D-glycerate + ATP C10H12N5O13P3 <=> 3-Phospho-D-glyceroyl phosphate + ADP C10H12N5O10P2 | cytosol | 2.7.2.3 | ABAYE2090 | -
PGM: Phosphoglycerate mutase | D-Glycerate 2-phosphate <=> 3-Phospho-D-glycerate | cytosol | 5.4.2.1, 5.4.2.11, 5.4.2.12 | ABAYE3537 | -
ENO: Enolase | D-Glycerate 2-phosphate <=> H2O + Phosphoenolpyruvate | cytosol | 4.2.1.11 | ABAYE1669 | -
ALCD2x: Alcohol dehydrogenase (ethanol) | Ethanol + NAD+ <=> Acetaldehyde + H+ + NADH | cytosol | 1.1.1.1, 1.1.1.71 | ABAYE0763 or ABAYE1463 or ABAYE1522 or ABAYE1861 or p2ABAYE0004 or p3ABAYE0020 or p3ABAYE0024 | -
ALDD2x: Aldehyde dehydrogenase (acetaldehyde, NAD) | Acetaldehyde + H2O + NAD+ => Acetate + 2 H+ + NADH | cytosol | 1.2.1.3, 1.2.1.5 | ABAYE1028 or ABAYE1460 or ABAYE2333 or ABAYE2837 | -
ACS: Acetyl-CoA synthetase | Acetate + ATP C10H12N5O13P3 + CoA <=> Acetyl-CoA + AMP C10H12N5O7P + Diphosphate | cytosol | 6.2.1.1 | ABAYE0179 or ABAYE1413 or ABAYE3766 | -
PDHbr: Pyruvate dehydrogenase (dihydrolipoamide) reversible | S-Acetyldihydrolipoamide + CoA <=> Acetyl-CoA + Dihydrolipoamide C8H17NOS2 | cytosol | 2.3.1.12, 2.3.1.168 | ABAYE0158 or ABAYE1946 | -
PDHcr: Pyruvate dehydrogenase (dihydrolipoamide dehydrogenase) reversible | Dihydrolipoamide C8H17NOS2 + NAD+ => H+ + Lipoamide C8H15NOS2 + NADH | cytosol | 1.8.1, 1.8.1.4 | ABAYE0505 or ABAYE0782 or ABAYE1945 | -